Nostoc-punctiforme (paromita98/RECONSTRUCTION-OF-GENOME-SCALE-METABOLIC-MODEL): dTDP-4-O-demethyl-beta-L-noviose biosynthesis
Organism: Nostoc punctiforme
3 reactions and 1 gene.

- Glucose-1-phosphate + TTP <=> PPi + dTDPglucose in the cytosol. dTTP:alpha-D-glucose-1-phosphate thymidylyltransferase (EC 2.7.7.24), no gene assigned.
- dTDPglucose => H2O + dTDP-4-oxo-6-deoxy-D-glucose in the cytosol. dTDPglucose 4,6-hydro-lyase (EC 4.2.1.46), encoded by NC_010628_1_5319991_5321019.
- dTDP-4-oxo-6-deoxy-D-glucose <=> dTDP-4-oxo-L-rhamnose in the cytosol. dTDP-4-dehydro-6-deoxy-D-glucose 3,5-epimerase (EC 5.1.3.13), no gene assigned.